Fatty Acid Biosynthesis (SMP0436944)

Organism: Shigella flexneri 5 str. 8401
Category: Metabolite Pathway / Metabolic
Propagated by homology from SMP0000919

Summary
The fatty acid biosynthesis starts from acetyl-CoA reacting either with a holo-[acp] through a 3-oxoacyl-[acp] synthase 3 resulting in an acetyl-[acp] or react with hydrogen carbonate through an ATP driven acetyl-CoA carboxylase resulting in a malonyl-CoA. Malonyl-CoA reacts with a holo-acp] through a malonyl-CoA-ACP transacylase resulting in a malonyl-[acp]. This compound can react with a KASI protein resulting in an acetyl-[acp]. A malonyl-[acp] can also react with an acetyl-[acp] through KASI and KASII or with acetyl-CoA through a beta-ketoacyl-ACP synthase to produce an acetoacetyl-[acp]. An acetoacetyl-[acp] is also known as a 3-oxoacyl-[acp]. A 3-oxoacyl-[acp] is reduced through a NDPH mediated 3-oxoacyl-[acp] reductase resulting in a (3R)-3-hydroxyacyl-[acp] (R3 hydroxydecanoyl-[acp]) which can either join the fatty acid metabolism, be dehydrated by an 3R-hydroxymyristoyl-[acp] dehydratase to produce a trans-2-enoyl-[acp] or be dehydrated by a hydroxydecanoyl-[acp] to produce a trans-delta2 decenoyl-[acp]. Trans-2-enoyl-[acp] is reduced by a NADH driven enoyl-[acp] reductase resulting in a 2,3,4-saturated fatty acyl-[acp]. This product then reacts with malonyl-[acp] through KASI and KASII resulting in a holo-acyl carrier protein and a 3- oxoacyl-[acp]. Trans-delta2 decenoyl-[acp] reacts with a 3-hydroxydecanoyl-[acp] dehydrase producing a cis-delta 3-decenoyl-ACP. This product then reacts with KASI to produce a 3-oxo-cis-delta5-dodecenoyl-[acp], which in turn is reduced by a NADPH driven 3-oxoacyl-[acp] resulting in a 3R-hydroxy cis delta5-dodecenoyl-acp. This product is dehydrated by a (3R)-hydroxymyristoyl-[acp] dehydratase resulting in a trans-delta 3- cis-delta 5-dodecenoyl-[acp] which in turn is reduced by a NADH driven enoyl-[acp] reductase resulting in a cis-delta5-dodecenoyl-acp which becomes a metabolite of fatty acid metabolism